Ubiquinone and other terpenoid-quinone biosynthesis in Campylobacter upsaliensis
Subsystem of 28080.85 (emmamglass/Bacterial_Pathogens_GENRE_Database), a genome-scale metabolic model of Campylobacter upsaliensis. It holds 17 reactions and 15 genes.
The model file names no subsystems; reactions are grouped by the subsystem or pathway that their identifiers have in BiGG, VMH, KEGG or MetaCyc, so a group may be only a fragment of its pathway.
Gene identifiers with a prefix, such as cux:CUP3940_1116, appear to be sequence matches in KEGG and can belong to other species.

1. R08588 (rxn15754_c), EC 1.21.-.-
   Dehypoxanthine futalosine -> Cyclic de-hypoxanthine futalosine + 2 H+  (cytosol)
   Genes: cux:CUP3940_1116 or tmai:FVE67_02820

2. 4-hydroxy-3-polyprenylbenzoate carboxy-lyase (rxn33766_c), EC 4.1.1.-
   2-Polyprenylphenol + CO2 <-> H+ + 4-Hydroxy-3-polyprenylbenzoate  (cytosol)
   Genes: cux:CUP3940_1246 or cux:CUP3940_0453

3. Polyisopentenylpyrolinate:4-hydroxybenzoate nonaprenyltransferase (rxn11643_c), EC 2.5.1.-, 2.5.1.39
   Polyprenyl diphosphate + 4-Hydroxybenzoate <-> 4-Hydroxy-3-polyprenylbenzoate + PPi + H+  (cytosol)
   Genes: cux:CUP3940_0344

4. R08774 (rxn15783_c), EC 2.1.1.201
   2-Polyprenyl-6-methoxy-1,4-benzoquinone + S-Adenosyl-L-methionine <-> 2-Polyprenyl-3-methyl-6-methoxy-1,4-benzoquinone + S-Adenosyl-homocysteine + H+  (cytosol)
   Genes: cux:CUP3940_1092 or rpm:RSPPHO_02786

5. S-Adenosyl-L-Methione:Demethylmenaquinone Methyltransferase (rxn06831_c), EC 2.1.1.163
   2dmmq7 + S-Adenosyl-L-methionine <-> S-Adenosyl-homocysteine + H+ + mql7  (cytosol)
   Genes: cux:CUP3940_1092 or rpm:RSPPHO_02786

6. S-adenosyl-L-methione:demethylmenaquinol methyltransferase (rxn16584_c), EC 2.1.1.163
   Demethylmenaquinol + S-Adenosyl-L-methionine <-> S-Adenosyl-homocysteine + H+ + Menaquinol  (cytosol)
   Genes: cux:CUP3940_1092 or rpm:RSPPHO_02786

7. R05614 (rxn32357_c), EC 2.1.1.64
   2-Octaprenyl-3-methyl-5-hydroxy-6-methoxy-1,4-benzoquinone + S-Adenosyl-L-methionine <-> Ubiquinone-8 + S-Adenosyl-homocysteine + 3 H+  (cytosol)
   Genes: taw:EI545_06380 or csf:CSUB8523_0044 or zmp:Zymop_1461 or dsh:Dshi_3400

8. S-Adenosyl-L-Methionine:3-(All-Trans-Octaprenyl)Benzene-1,2-Diol 2-O-Methyltransferase (rxn03395_c), EC 2.1.1.222
   2-Octaprenyl-6-hydroxyphenol + S-Adenosyl-L-methionine <-> 2-Octaprenyl-6-methoxyphenol + S-Adenosyl-homocysteine + H+  (cytosol)
   Genes: taw:EI545_06380 or csf:CSUB8523_0044 or zmp:Zymop_1461 or dsh:Dshi_3400

9. S-Adenosyl-L-Methionine:3-Polyprenylcatechol 1-O-Methyltransferase; (rxn33220_c), EC 2.1.1.-, 2.1.1.222
   3-Polyprenylcatechol + S-Adenosyl-L-methionine <-> 2-Polyprenyl-6-methoxyphenol + S-Adenosyl-homocysteine + H+  (cytosol)
   Genes: taw:EI545_06380 or csf:CSUB8523_0044 or zmp:Zymop_1461 or dsh:Dshi_3400

10. R08781 (rxn15785_c), EC 2.1.1.114, 2.1.1.64
   2-Polyprenyl-3-methyl-5-hydroxy-6-methoxy-1,4-benzoquinone + S-Adenosyl-L-methionine <-> S-Adenosyl-homocysteine + Q  (cytosol)
   Genes: taw:EI545_06380 or csf:CSUB8523_0044 or zmp:Zymop_1461 or dsh:Dshi_3400

11. Nadh:Menaquinone Oxidoreductase (rxn11156_c), EC 1.6.5.2
   mql7 + NADH + H+ <-> Menaquinol + NAD  (cytosol)
   Genes: mtai:Mtai_v1c17970

12. rxn03397_c, EC 2.1.1.201
   2-Octaprenyl-6-methoxy-1,4-benzoquinone + S-Adenosyl-L-methionine -> 2-Octaprenyl-3-methyl-6-methoxy-1,4-benzoquinone + S-Adenosyl-homocysteine + H+  (cytosol)
   Genes: cux:CUP3940_1092 or rpm:RSPPHO_02786

13. rxn04674 (rxn04674_c), EC 2.1.1.163
   Demethylphylloquinone + S-Adenosyl-L-methionine -> S-Adenosyl-homocysteine + H+ + Vitamin K1  (cytosol)
   Genes: cux:CUP3940_1092 or rpm:RSPPHO_02786

14. Nadh:Phylloquinone Oxidoreductase (rxn11994_c), EC 1.6.5.2
   Vitamin K1 + AH2 <-> A + Phytonadiol  (cytosol)
   Genes: mtai:Mtai_v1c17970

15. 4-Hydroxybenzoyl-CoA hydrolase (rxn00965_c), EC 3.1.2.23
   4-Hydroxybenzoyl-CoA + H2O -> CoA + H+ + 4-Hydroxybenzoate  (cytosol)
   Genes: ppv:NJ69_12425

16. All-Trans-Octaprenyl-Diphosphate:4-Hydroxybenzoate 3-Octaprenyltransferase (rxn03893_c), EC 2.5.1.-, 2.5.1.39
   4-Hydroxybenzoate + Farnesylfarnesylgeraniol -> 3-Octaprenyl-4-hydroxybenzoate + PPi + H+  (cytosol)
   Genes: cux:CUP3940_0344

17. Tyrosine Transaminase (rxn37937_c), EC 2.6.1.1, 2.6.1.5, 2.6.1.57
   L-Tyrosine + 2-Oxoglutarate <-> p-hydroxyphenylpyruvate + L-Glutamate  (cytosol)
   Genes: cux:CUP3940_1099 or cux:CUP3940_0642